A KEGG organism pathway
Organism: Paenibacillus ihbetae (Prokaryotes > Bacteria > Bacilli > Paenibacillus)
Projected from a reference pathway through KEGG orthologs, so not all of it need apply to this organism.
Only part of this genome's gene assignments is listed here. (part 6 of 7)

## Further reactions
UMP <=> Uridine. UMP + H2O <=> Uridine + Orthophosphate (R00963, EC 3.1.3.5). Catalysed by 5'-nucleotidase: BBD41_20835; 5'-nucleotidase / UDP-sugar diphosphatase: BBD41_29180.
UMP <=> Uracil. UMP + Diphosphate <=> Uracil + 5-Phospho-alpha-D-ribose 1-diphosphate (R00966, EC 2.4.2.9). Catalysed by uracil phosphoribosyltransferase: BBD41_16350; pyrimidine operon attenuation protein / uracil phosphoribosyltransferase: BBD41_05700.
UMP <=> Uridine. UTP + Uridine <=> UDP + UMP (R00967). Catalysed by uridine kinase: BBD41_12440, BBD41_28325.
UMP <=> Uridine. GTP + Uridine <=> GDP + UMP (R00968, EC 2.7.1.48). Catalysed by uridine kinase: BBD41_12440, BBD41_28325.
UMP <=> Uridine. ITP + Uridine <=> IDP + UMP (R00970). Catalysed by uridine kinase: BBD41_12440, BBD41_28325.
UMP <=> Uridine. dGTP + Uridine <=> dGDP + UMP (R01880). Catalysed by uridine kinase: BBD41_12440, BBD41_28325.
UMP <=> Uridine. dTTP + Uridine <=> dTDP + UMP (R02097). Catalysed by uridine kinase: BBD41_12440, BBD41_28325.
UMP <=> Uridine. dCTP + Uridine <=> dCDP + UMP (R02327). Catalysed by uridine kinase: BBD41_12440, BBD41_28325.
UMP <=> Uridine. dUTP + Uridine <=> dUDP + UMP (R02332). Catalysed by uridine kinase: BBD41_12440, BBD41_28325.
Thiamin diphosphate <=> Thiamin monophosphate. Thiamin diphosphate + H2O <=> Thiamin monophosphate + Orthophosphate (R00615, EC 3.6.1.-). Catalysed by ribosome biogenesis GTPase / thiamine phosphate phosphatase: BBD41_05155, BBD41_15945.
Thiamin diphosphate <=> Thiamin triphosphate. Thiamin diphosphate + ADP <=> Thiamin triphosphate + AMP (R11319, EC 2.7.4.3). Catalysed by adenylate kinase: BBD41_17450.
Inositol 1-phosphate <=> myo-Inositol. Inositol 1-phosphate + H2O <=> myo-Inositol + Orthophosphate (R01185, EC 3.1.3.25). Catalysed by myo-inositol-1(or 4)-monophosphatase: BBD41_10510.
myo-Inositol <=> 2,4,6/3,5-Pentahydroxycyclohexanone. myo-Inositol + NAD+ <=> 2,4,6/3,5-Pentahydroxycyclohexanone + NADH + H+ (R01183, EC 1.1.1.18). Catalysed by myo-inositol 2-dehydrogenase / D-chiro-inositol 1-dehydrogenase: BBD41_16890.
2,4,6/3,5-Pentahydroxycyclohexanone <=> 3D-3,5/4-Trihydroxycyclohexane-1,2-dione. 2,4,6/3,5-Pentahydroxycyclohexanone <=> 3D-3,5/4-Trihydroxycyclohexane-1,2-dione + H2O (R02782, EC 4.2.1.44). Catalysed by inosose dehydratase: BBD41_16875.
3D-3,5/4-Trihydroxycyclohexane-1,2-dione <=> 5-Deoxy-D-glucuronate. 3D-3,5/4-Trihydroxycyclohexane-1,2-dione + H2O <=> 5-Deoxy-D-glucuronate (R08603, EC 3.7.1.22). Catalysed by 3D-(3,5/4)-trihydroxycyclohexane-1,2-dione acylhydrolase (decyclizing): BBD41_16870.
5-Deoxy-D-glucuronate <=> 2-Deoxy-5-keto-D-gluconic acid (R08503, EC 5.3.1.30). Catalysed by 5-deoxy-glucuronate isomerase: BBD41_16895.
Links Menaquinol and Menaquinone. 2 Menaquinol + Oxygen + n H+ <=> 2 Menaquinone + 2 H2O + n H+ (R09492, EC 7.1.1.5). Catalysed by cytochrome aa3-600 menaquinol oxidase subunit II: BBD41_02395; cytochrome aa3-600 menaquinol oxidase subunit I: BBD41_02400; cytochrome aa3-600 menaquinol oxidase subunit III: BBD41_02405; cytochrome aa3-600 menaquinol oxidase subunit IV: BBD41_02410.
2-Polyprenyl-6-methoxy-1,4-benzoquinone <=> 2-Polyprenyl-3-methyl-6-methoxy-1,4-benzoquinone. 2-Polyprenyl-6-methoxy-1,4-benzoquinone + S-Adenosyl-L-methionine <=> 2-Polyprenyl-3-methyl-6-methoxy-1,4-benzoquinone + S-Adenosyl-L-homocysteine (R08774). Catalysed by demethylmenaquinone methyltransferase / 2-methoxy-6-polyprenyl-1,4-benzoquinol methylase: BBD41_04100.
Links Ubiquinol and Ubiquinone. 2 Ubiquinol + Oxygen + 4 H+ <=> 2 Ubiquinone + 2 H2O + 4 H+ (R11325, EC 7.1.1.7). Catalysed by cytochrome bd ubiquinol oxidase subunit I: BBD41_00565, BBD41_15840, BBD41_18225; cytochrome bd ubiquinol oxidase subunit II: BBD41_00560, BBD41_15845, BBD41_18230.
meso-2,6-Diaminoheptanedioate <=> UDP-N-acetylmuramoyl-L-alanyl-gamma-D-glutamyl-meso-2,6-diaminopimelate. ATP + UDP-N-acetylmuramoyl-L-alanyl-D-glutamate + meso-2,6-Diaminoheptanedioate <=> ADP + Orthophosphate + UDP-N-acetylmuramoyl-L-alanyl-gamma-D-glutamyl-meso-2,6-diaminopimelate (R02788, EC 6.3.2.13). Catalysed by UDP-N-acetylmuramoyl-L-alanyl-D-glutamate--2,6-diaminopimelate ligase: BBD41_01250, BBD41_05840, BBD41_25850.
UDP-N-acetylmuramoyl-L-alanyl-gamma-D-glutamyl-meso-2,6-diaminopimelate <=> UDP-N-acetylmuramoyl-L-alanyl-D-glutamyl-6-carboxy-L-lysyl-D-alanyl-D-alanine. ATP + UDP-N-acetylmuramoyl-L-alanyl-gamma-D-glutamyl-meso-2,6-diaminopimelate + D-Alanyl-D-alanine <=> ADP + Orthophosphate + UDP-N-acetylmuramoyl-L-alanyl-D-glutamyl-6-carboxy-L-lysyl-D-alanyl-D-alanine (R04617, EC 6.3.2.10). Catalysed by UDP-N-acetylmuramoyl-tripeptide--D-alanyl-D-alanine ligase: BBD41_05835.
UDP-N-acetylmuramoyl-L-alanyl-D-glutamyl-6-carboxy-L-lysyl-D-alanyl-D-alanine <=> Undecaprenyl-diphospho-N-acetylmuramoyl-L-alanyl-D-glutamyl-meso-2,6-diaminopimeloyl-D-alanyl-D-alanine. UDP-N-acetylmuramoyl-L-alanyl-D-glutamyl-6-carboxy-L-lysyl-D-alanyl-D-alanine + di-trans,poly-cis-Undecaprenyl phosphate <=> UMP + Undecaprenyl-diphospho-N-acetylmuramoyl-L-alanyl-D-glutamyl-meso-2,6-diaminopimeloyl-D-alanyl-D-alanine (R05630, EC 2.7.8.13). Catalysed by phospho-N-acetylmuramoyl-pentapeptide-transferase: BBD41_02340, BBD41_05830.
Undecaprenyl-diphospho-N-acetylmuramoyl-L-alanyl-D-glutamyl-meso-2,6-diaminopimeloyl-D-alanyl-D-alanine <=> Undecaprenyl-diphospho-N-acetylmuramoyl-(N-acetylglucosamine)-L-alanyl-D-glutamyl-meso-2,6-diaminopimeloyl-D-alanyl-D-alanine. Undecaprenyl-diphospho-N-acetylmuramoyl-L-alanyl-D-glutamyl-meso-2,6-diaminopimeloyl-D-alanyl-D-alanine + UDP-N-acetyl-alpha-D-glucosamine <=> Undecaprenyl-diphospho-N-acetylmuramoyl-(N-acetylglucosamine)-L-alanyl-D-glutamyl-meso-2,6-diaminopimeloyl-D-alanyl-D-alanine + UDP (R05032, EC 2.4.1.227). Catalysed by UDP-N-acetylglucosamine--N-acetylmuramyl-(pentapeptide) pyrophosphoryl-undecaprenol N-acetylglucosamine transferase: BBD41_05815.
Sucrose <=> D-Glucose + D-Fructose. Sucrose + H2O <=> D-Fructose + D-Glucose (R00801, EC 3.2.1.10, 3.2.1.20, 3.2.1.26). Catalysed by oligo-1,6-glucosidase: BBD41_21825; alpha-glucosidase: BBD41_11335; beta-fructofuranosidase: BBD41_11910.
alpha,alpha-Trehalose <=> D-Glucose. alpha,alpha-Trehalose + Orthophosphate <=> D-Glucose + beta-D-Glucose 1-phosphate (R02727, EC 2.4.1.64). Catalysed by alpha,alpha-trehalose phosphorylase: BBD41_12285.
Cellobiose <=> D-Glucose. Cellobiose + H2O <=> 2 D-Glucose (R00306, EC 3.2.1.21). Catalysed by beta-glucosidase: BBD41_01285, BBD41_01360, BBD41_01365, BBD41_05540, BBD41_12565, BBD41_16180, BBD41_17155, BBD41_21380; beta-glucosidase: BBD41_18070.
Cellulose <=> Cellodextrin. Cellulose + H2O <=> Cellulose + Cellodextrin (R11307, EC 3.2.1.4). Catalysed by endoglucanase: BBD41_11975, BBD41_26930.
Cellodextrin <=> Cellobiose. Cellodextrin + (n-2) H2O <=> (n-2) D-Glucose + Cellobiose (R02887, EC 3.2.1.21). Catalysed by beta-glucosidase: BBD41_01285, BBD41_01360, BBD41_01365, BBD41_05540, BBD41_12565, BBD41_16180, BBD41_17155, BBD41_21380; beta-glucosidase: BBD41_18070.
Cellodextrin <=> Cellobiose (R11308, EC 3.2.1.4). Catalysed by endoglucanase: BBD41_11975, BBD41_26930.
beta-D-Glucoside <=> D-Glucose. beta-D-Glucoside + H2O <=> D-Glucose + ROH (R03527, EC 3.2.1.21). Catalysed by beta-glucosidase: BBD41_01285, BBD41_01360, BBD41_01365, BBD41_05540, BBD41_12565, BBD41_16180, BBD41_17155, BBD41_21380; beta-glucosidase: BBD41_18070.
D-Glucuronolactone <=> D-Glucarate. D-Glucuronolactone + NAD+ + 2 H2O <=> D-Glucarate + NADH + H+ (R02957, EC 1.2.1.3). Catalysed by aldehyde dehydrogenase (NAD+): BBD41_18980.
2,5-Dioxopentanoate <=> 2-Oxoglutarate. 2,5-Dioxopentanoate + NAD+ + H2O <=> 2-Oxoglutarate + NADH + H+ (R11768, EC 1.2.1.-). Catalysed by alpha-ketoglutaric semialdehyde dehydrogenase: BBD41_22205.
L-Xylulose <=> L-Xylulose 1-phosphate. ATP + L-Xylulose <=> ADP + L-Xylulose 1-phosphate (R01902, EC 2.7.1.5). Catalysed by rhamnulokinase: BBD41_25815, BBD41_26030.
L-Arabinose <=> L-Ribulose (R01761, EC 5.3.1.4). Catalysed by L-arabinose isomerase: BBD41_06680.
O-Succinyl-L-homoserine <=> 2-Oxobutanoate. O-Succinyl-L-homoserine + H2O <=> 2-Oxobutanoate + Succinate + Ammonia (R00999, EC 2.5.1.48). Catalysed by cystathionine gamma-synthase: BBD41_20405.
O-Succinyl-L-homoserine <=> L-Homocysteine. O-Succinyl-L-homoserine + Hydrogen sulfide <=> L-Homocysteine + Succinate (R01288, EC 2.5.1.48). Catalysed by cystathionine gamma-synthase: BBD41_20405.
Adenosyl cobyrinate hexaamide <=> Adenosyl cobinamide. Adenosyl cobyrinate hexaamide + (R)-1-Aminopropan-2-ol <=> Adenosyl cobinamide + H2O (R05226, EC 3.5.1.90). Catalysed by adenosylcobinamide hydrolase: BBD41_19985.
Indole-3-acetaldehyde <=> Indole-3-acetate. Indole-3-acetaldehyde + NAD+ + H2O <=> Indole-3-acetate + NADH + H+ (R02678, EC 1.2.1.3). Catalysed by aldehyde dehydrogenase (NAD+): BBD41_18980.
(Indol-3-yl)acetamide <=> Indole-3-acetate. (Indol-3-yl)acetamide + H2O <=> Indole-3-acetate + Ammonia (R03096, EC 3.5.1.4). Catalysed by amidase: BBD41_26050.
3-Hydroxyanthranilate <=> Cinnavalininate. 2 3-Hydroxyanthranilate + 4 Oxygen <=> Cinnavalininate + 2 Superoxide + 2 Hydrogen peroxide + 2 H+ (R02670, EC 1.11.1.6). Catalysed by catalase: BBD41_15925, BBD41_16025, BBD41_27435.
Nicotinate D-ribonucleotide <=> Nicotinate. Nicotinate D-ribonucleotide + Diphosphate + ADP + Orthophosphate <=> Nicotinate + 5-Phospho-alpha-D-ribose 1-diphosphate + ATP + H2O + H+ (R01724, EC 6.3.4.21). Catalysed by nicotinate phosphoribosyltransferase: BBD41_25025.
Nicotinate D-ribonucleotide <=> Nicotinate D-ribonucleoside. Nicotinate D-ribonucleotide + H2O <=> Nicotinate D-ribonucleoside + Orthophosphate (R03346, EC 3.1.3.5). Catalysed by 5'-nucleotidase: BBD41_20835; 5'-nucleotidase / UDP-sugar diphosphatase: BBD41_29180.
Nicotinate D-ribonucleoside <=> Nicotinate. Nicotinate D-ribonucleoside + Orthophosphate <=> Nicotinate + alpha-D-Ribose 1-phosphate + H+ (R02295, EC 2.4.2.1). Catalysed by purine-nucleoside phosphorylase: BBD41_04395; purine-nucleoside phosphorylase: BBD41_17890.
NAD+ <=> NADP+. ATP + NAD+ <=> ADP + NADP+ (R00104, EC 2.7.1.23). Catalysed by NAD+ kinase: BBD41_18690.
NAD+ <=> Nicotinamide. NAD+ + Histone N6-acetyl-L-lysine + H2O <=> Nicotinamide + Histone-L-lysine + O-Acetyl-ADP-ribose + H+ (R10633, EC 2.3.1.286). Catalysed by NAD-dependent protein deacetylase/lipoamidase: BBD41_06780.
NAD+ <=> Nicotinamide. NAD+ + Protein N6-acetyl-L-lysine + H2O <=> Nicotinamide + Protein lysine + O-Acetyl-ADP-ribose + H+ (R10634, EC 2.3.1.286). Catalysed by NAD-dependent protein deacetylase/lipoamidase: BBD41_06780.
dGDP <=> dGTP. dGTP + Pyruvate <=> dGDP + Phosphoenolpyruvate (R01858, EC 2.7.1.40). Catalysed by pyruvate kinase: BBD41_08990, BBD41_21005.
dGDP <=> dGMP. ATP + dGMP <=> ADP + dGDP (R02090, EC 2.7.4.8). Catalysed by guanylate kinase: BBD41_05205.
dCDP <=> dCMP. ATP + dCMP <=> ADP + dCDP (R01665, EC 2.7.4.25). Catalysed by CMP/dCMP kinase: BBD41_04190.
Links Enzyme N6-(lipoyl)lysine + 4-Methyl-2-oxopentanoate and [Dihydrolipoyllysine-residue (2-methylpropanoyl)transferase] S-(3-methylbutanoyl)dihydrolipoyllysine. 4-Methyl-2-oxopentanoate + Enzyme N6-(lipoyl)lysine <=> [Dihydrolipoyllysine-residue (2-methylpropanoyl)transferase] S-(3-methylbutanoyl)dihydrolipoyllysine + CO2 (R01702, EC 1.2.4.4). Catalysed by 2-oxoisovalerate dehydrogenase E1 component subunit alpha: BBD41_04455; 2-oxoisovalerate dehydrogenase E1 component subunit beta: BBD41_04450.
1,4-beta-D-Mannan <=> D-Mannose. 1,4-beta-D-Mannan + (n-1) H2O <=> n D-Mannose (R01332, EC 3.2.1.78). Catalysed by mannan endo-1,4-beta-mannosidase: BBD41_08615, BBD41_27510.
L-Alanine <=> Pyruvate. L-Alanine + NAD+ + H2O <=> Pyruvate + Ammonia + NADH + H+ (R00396, EC 1.4.1.1). Catalysed by alanine dehydrogenase: BBD41_07935.
L-Alanine <=> D-Alanine (R00401, EC 5.1.1.1). Catalysed by alanine racemase: BBD41_19600.
2,3-Dihydroxytoluene <=> 2-Hydroxy-6-keto-2,4-heptadienoate. 2,3-Dihydroxytoluene + Oxygen <=> 2-Hydroxy-6-keto-2,4-heptadienoate (R04089, EC 1.13.11.2). Catalysed by catechol 2,3-dioxygenase: BBD41_20080.
Formate <=> Oxalate. Oxalate <=> Formate + CO2 (R00522, EC 4.1.1.2). Catalysed by oxalate decarboxylase: BBD41_26650.
N(omega)-Hydroxyarginine <=> Nitric oxide. 2 N(omega)-Hydroxyarginine + Reduced flavodoxin + 2 Oxygen <=> 2 L-Citrulline + 2 Nitric oxide + Oxidized flavodoxin + 2 H2O (R11713, EC 1.14.14.47). Catalysed by nitric-oxide synthase, bacterial: BBD41_00125.
4-Guanidinobutanamide <=> 4-Guanidinobutanoate. 4-Guanidinobutanamide + H2O <=> 4-Guanidinobutanoate + Ammonia (R03180, EC 3.5.1.4). Catalysed by amidase: BBD41_26050.
L-Arginine <=> N(omega)-Hydroxyarginine. 2 L-Arginine + 2 Reduced flavodoxin + 2 Oxygen <=> 2 N(omega)-Hydroxyarginine + 2 Oxidized flavodoxin + 2 H2O (R11712, EC 1.14.14.47). Catalysed by nitric-oxide synthase, bacterial: BBD41_00125.
L-Citrulline <=> L-Arginine. 2 L-Arginine + 3 Reduced flavodoxin + 4 Oxygen <=> 2 L-Citrulline + 2 Nitric oxide + 3 Oxidized flavodoxin + 4 H2O (R11711, EC 1.14.14.47). Catalysed by nitric-oxide synthase, bacterial: BBD41_00125.
Indole <=> L-Tryptophan. L-Serine + Indole <=> L-Tryptophan + H2O (R00674, EC 4.2.1.20). Catalysed by tryptophan synthase alpha chain: BBD41_04025; tryptophan synthase beta chain: BBD41_04030.
Pyridoxamine phosphate <=> Pyridoxamine. ATP + Pyridoxamine <=> ADP + Pyridoxamine phosphate (R02493, EC 2.7.1.35). Catalysed by pyridoxine kinase: BBD41_17970.
D-Gluconic acid <=> D-Glucono-1,5-lactone. D-Glucono-1,5-lactone + H2O <=> D-Gluconic acid (R01519, EC 3.1.1.17). Catalysed by gluconolactonase: BBD41_00875.
D-Glucono-1,5-lactone <=> beta-D-Glucose. beta-D-Glucose + NAD+ <=> D-Glucono-1,5-lactone + NADH + H+ (R01520, EC 1.1.1.47). Catalysed by glucose 1-dehydrogenase: BBD41_21830.
D-Glucono-1,5-lactone <=> beta-D-Glucose. beta-D-Glucose + NADP+ <=> D-Glucono-1,5-lactone + NADPH + H+ (R01521, EC 1.1.1.47). Catalysed by glucose 1-dehydrogenase: BBD41_21830.
D-Gluconic acid <=> 6-Phospho-D-gluconate. ATP + D-Gluconic acid <=> ADP + 6-Phospho-D-gluconate (R01737, EC 2.7.1.12). Catalysed by gluconokinase: BBD41_14250.
2-Dehydro-3-deoxy-D-gluconate <=> (4S)-4,6-Dihydroxy-2,5-dioxohexanoate. 2-Dehydro-3-deoxy-D-gluconate + NAD+ <=> (4S)-4,6-Dihydroxy-2,5-dioxohexanoate + NADH + H+ (R01542, EC 1.1.1.127). Catalysed by 2-dehydro-3-deoxy-D-gluconate 5-dehydrogenase: BBD41_06700.
O-Phospho-L-serine <=> L-Cysteine. O-Phospho-L-serine + Hydrogen sulfide <=> L-Cysteine + Orthophosphate (R07274, EC 2.5.1.47). Catalysed by cysteine synthase: BBD41_13915, BBD41_15785.
Thiamine <=> 5-(2-Hydroxyethyl)-4-methylthiazole + 4-Amino-5-hydroxymethyl-2-methylpyrimidine. Thiamine + H2O <=> 4-Amino-5-hydroxymethyl-2-methylpyrimidine + 5-(2-Hydroxyethyl)-4-methylthiazole + H+ (R02133, EC 3.5.99.2). Catalysed by thiaminase (transcriptional activator TenA): BBD41_09080.
4-Amino-5-aminomethyl-2-methylpyrimidine <=> 4-Amino-5-hydroxymethyl-2-methylpyrimidine. 4-Amino-5-aminomethyl-2-methylpyrimidine + H2O <=> 4-Amino-5-hydroxymethyl-2-methylpyrimidine + Ammonia (R09993, EC 3.5.99.2). Catalysed by thiaminase (transcriptional activator TenA): BBD41_09080.
Tryptamine <=> Indole-3-acetaldehyde. Tryptamine + H2O + Oxygen <=> Indole-3-acetaldehyde + Ammonia + Hydrogen peroxide (R02173, EC 1.4.3.4). Catalysed by monoamine oxidase: BBD41_28780.
Thymine <=> Thymidine. Thymidine + Orthophosphate <=> Thymine + 2-Deoxy-D-ribose 1-phosphate (R01570, EC 2.4.2.2). Catalysed by pyrimidine-nucleoside phosphorylase: deoA; purine/pyrimidine-nucleoside phosphorylase: BBD41_19850.
Thymidine <=> dTMP. ATP + Thymidine <=> ADP + dTMP (R01567, EC 2.7.1.21). Catalysed by thymidine kinase: BBD41_26335.
dTTP <=> dTMP. dTTP + H2O <=> dTMP + Diphosphate (R11323, EC 3.6.1.-). Catalysed by nucleoside triphosphate pyrophosphatase: BBD41_07255.
Thymidine <=> dTMP. dTMP + H2O <=> Thymidine + Orthophosphate (R01569, EC 3.1.3.5). Catalysed by 5'-nucleotidase: BBD41_20835; 5'-nucleotidase / UDP-sugar diphosphatase: BBD41_29180.
3-Hydroxypimeloyl-CoA <=> 3-Oxopimeloyl-CoA. 3-Hydroxypimeloyl-CoA + NAD+ <=> 3-Oxopimeloyl-CoA + NADH + H+ (R05305, EC 1.1.1.35). Catalysed by 3-hydroxyacyl-CoA dehydrogenase: BBD41_12925.
3-Oxopimeloyl-CoA <=> Glutaryl-CoA. 3-Oxopimeloyl-CoA + CoA <=> Glutaryl-CoA + Acetyl-CoA (R05586, EC 2.3.1.16). Catalysed by acetyl-CoA acyltransferase: BBD41_12920.
Biotin <=> Biotinyl-5'-AMP. ATP + Biotin <=> Diphosphate + Biotinyl-5'-AMP (R01074, EC 6.3.4.15). Catalysed by BirA family transcriptional regulator, biotin operon repressor / biotin---[acetyl-CoA-carboxylase] ligase: BBD41_03915.
Biotinyl-5'-AMP <=> Holo-[carboxylase]. Biotinyl-5'-AMP + Apo-[carboxylase] <=> AMP + Holo-[carboxylase] (R05145, EC 6.3.4.15). Catalysed by BirA family transcriptional regulator, biotin operon repressor / biotin---[acetyl-CoA-carboxylase] ligase: BBD41_03915.
HCO3- <=> CO2. HCO3- + H+ <=> CO2 + H2O (R10092, EC 4.2.1.1). Catalysed by carbonic anhydrase: BBD41_03490.
Starch <=> Dextrin. Starch <=> Dextrin + Maltose (R02112, EC 3.2.1.1, 3.2.1.133). Catalysed by alpha-amylase: BBD41_11680, BBD41_15685; cyclomaltodextrinase / maltogenic alpha-amylase / neopullulanase: BBD41_02780, BBD41_11615.
Starch <=> Cyclomaltodextrin (R11260, EC 2.4.1.19). Catalysed by cyclomaltodextrin glucanotransferase: BBD41_10190.
Cyclomaltodextrin <=> Maltodextrin. Cyclomaltodextrin + H2O <=> Maltodextrin (R03122, EC 3.2.1.54). Catalysed by cyclomaltodextrinase / maltogenic alpha-amylase / neopullulanase: BBD41_02780, BBD41_11615.
Maltodextrin <=> Maltose. Maltodextrin + H2O <=> Maltose (R11262, EC 3.2.1.1, 3.2.1.133). Catalysed by alpha-amylase: BBD41_11680, BBD41_15685; cyclomaltodextrinase / maltogenic alpha-amylase / neopullulanase: BBD41_02780, BBD41_11615.
Maltose <=> D-Glucose. Maltose + H2O <=> 2 D-Glucose (R00028, EC 3.2.1.20). Catalysed by alpha-glucosidase: BBD41_11335.
Maltose <=> D-Glucose. Maltose + Orthophosphate <=> D-Glucose + beta-D-Glucose 1-phosphate (R01555, EC 2.4.1.8). Catalysed by maltose phosphorylase: BBD41_11695.
S-Adenosyl-L-homocysteine <=> S-Inosyl-L-homocysteine. S-Adenosyl-L-homocysteine + H2O <=> S-Inosyl-L-homocysteine + Ammonia (R00193, EC 3.5.4.28). Catalysed by 5-methylthioadenosine/S-adenosylhomocysteine deaminase: BBD41_03880.
4a-Hydroxytetrahydrobiopterin <=> Dihydrobiopterin. 4a-Hydroxytetrahydrobiopterin <=> Dihydrobiopterin + H2O (R04734, EC 4.2.1.96). Catalysed by 4a-hydroxytetrahydrobiopterin dehydratase: BBD41_13770.
Tetrahydrobiopterin <=> 7,8-Dihydrobiopterin. Tetrahydrobiopterin + NADP+ <=> 7,8-Dihydrobiopterin + NADPH + H+ (R11765, EC 1.5.1.3). Catalysed by dihydrofolate reductase: BBD41_02850.
Naringenin 7-O-beta-D-glucoside <=> Naringin. Naringin + H2O <=> Naringenin 7-O-beta-D-glucoside + beta-L-Rhamnose (R13064, EC 3.2.1.40). Catalysed by alpha-L-rhamnosidase: BBD41_01835, BBD41_02545.
Naringenin <=> Naringenin 7-O-beta-D-glucoside. Naringenin 7-O-beta-D-glucoside + H2O <=> Naringenin + beta-D-Glucose (R13081, EC 3.2.1.21). Catalysed by beta-glucosidase: BBD41_01285, BBD41_01360, BBD41_01365, BBD41_05540, BBD41_12565, BBD41_16180, BBD41_17155, BBD41_21380; beta-glucosidase: BBD41_18070.
N-Acetylneuraminate <=> N-Acetyl-D-mannosamine. N-Acetylneuraminate <=> N-Acetyl-D-mannosamine + Pyruvate (R01811, EC 4.1.3.3). Catalysed by N-acetylneuraminate lyase: BBD41_09015, BBD41_12065.
Tyramine <=> 4-Hydroxyphenylacetaldehyde. Tyramine + H2O + Oxygen <=> 4-Hydroxyphenylacetaldehyde + Ammonia + Hydrogen peroxide (R02382, EC 1.4.3.4). Catalysed by monoamine oxidase: BBD41_28780.
(S)-4-Hydroxymandelonitrile <=> Dhurrin. Dhurrin + H2O <=> (S)-4-Hydroxymandelonitrile + beta-D-Glucose (R10035, EC 3.2.1.21). Catalysed by beta-glucosidase: BBD41_01285, BBD41_01360, BBD41_01365, BBD41_05540, BBD41_12565, BBD41_16180, BBD41_17155, BBD41_21380; beta-glucosidase: BBD41_18070.
N-Acylsphingosine <=> Glucosylceramide. Glucosylceramide + H2O <=> D-Glucose + N-Acylsphingosine (R01498, EC 3.2.1.45). Catalysed by glucosylceramidase: BBD41_13080.
Galactosylceramide <=> GM4. Galactosylceramide + N-Acetylneuraminate <=> GM4 + H2O (R04018, EC 3.2.1.18). Catalysed by sialidase-1: BBD41_09025.
Galactosylceramide <=> Sulfatide. Sulfatide + H2O <=> Galactosylceramide + Sulfate (R04856, EC 3.1.6.1). Catalysed by arylsulfatase: BBD41_05085.
Reduced FMN <=> FMN. Reduced FMN + NADP+ <=> FMN + NADPH + H+ (R05706, EC 1.5.1.38). Catalysed by FMN reductase: BBD41_11485; FMN reductase (NADPH): BBD41_11770.
Reduced FMN <=> Prenylated FMNH2. Dimethylallyl phosphate + Reduced FMN <=> Prenylated FMNH2 + Orthophosphate (R11225, EC 2.5.1.129). Catalysed by flavin prenyltransferase: BBD41_04090.
L-Ribulose 5-phosphate <=> L-Ribulose. ATP + L-Ribulose <=> ADP + L-Ribulose 5-phosphate (R02439, EC 2.7.1.16). Catalysed by L-ribulokinase: BBD41_06665, BBD41_26590.
S-(Hydroxymethyl)glutathione <=> S-Formylglutathione. S-(Hydroxymethyl)glutathione + NAD+ <=> S-Formylglutathione + NADH + H+ (R06983, EC 1.1.1.284). Catalysed by S-(hydroxymethyl)glutathione dehydrogenase / alcohol dehydrogenase: BBD41_02485, BBD41_07550, BBD41_21885.
Methylamine <=> N-Methyl-L-glutamate. Methylamine + L-Glutamate <=> Ammonia + N-Methyl-L-glutamate (R01586, EC 2.1.1.21). Catalysed by methylamine---glutamate N-methyltransferase subunit C: BBD41_01255.
D-Galacturonate <=> D-Galactaro-1,5-lactone. D-Galacturonate + NAD+ <=> D-Galactaro-1,5-lactone + NADH + H+ (R10841, EC 1.1.1.203). Catalysed by uronate dehydrogenase: BBD41_28200.
Molybdoenzyme molybdenum cofactor <=> Guanylyl molybdenum cofactor. Molybdoenzyme molybdenum cofactor + GTP <=> Guanylyl molybdenum cofactor + Diphosphate (R11581, EC 2.7.7.77). Catalysed by molybdenum cofactor guanylyltransferase: BBD41_16240.
Dopamine <=> 3,4-Dihydroxyphenylacetaldehyde. Dopamine + H2O + Oxygen <=> 3,4-Dihydroxyphenylacetaldehyde + Ammonia + Hydrogen peroxide (R04300, EC 1.4.3.4). Catalysed by monoamine oxidase: BBD41_28780.
3-Methoxytyramine <=> 3-Methoxy-4-hydroxyphenylacetaldehyde. 3-Methoxytyramine + H2O + Oxygen <=> 3-Methoxy-4-hydroxyphenylacetaldehyde + Hydrogen peroxide + Ammonia (R04890, EC 1.4.3.4). Catalysed by monoamine oxidase: BBD41_28780.
5-Oxoproline <=> L-Glutamate. ATP + 5-Oxoproline + 2 H2O <=> ADP + Orthophosphate + L-Glutamate (R00251, EC 3.5.2.9). Catalysed by 5-oxoprolinase (ATP-hydrolysing) subunit A: BBD41_26480.
Propanoate <=> Propanoyl-CoA. ATP + Propanoate + CoA <=> AMP + Diphosphate + Propanoyl-CoA (R00925, EC 6.2.1.1). Catalysed by acetyl-CoA synthetase: BBD41_05340.
Propanoate <=> Propanoyl phosphate. ATP + Propanoate <=> ADP + Propanoyl phosphate (R01353, EC 2.7.2.1). Catalysed by acetate kinase: BBD41_03855.
D-Tagatose 6-phosphate <=> D-Tagatose 1,6-bisphosphate. D-Tagatose 6-phosphate + ATP <=> D-Tagatose 1,6-bisphosphate + ADP (R03236, EC 2.7.1.11). Catalysed by 6-phosphofructokinase 1: BBD41_22365.
D-Tagatose 6-phosphate <=> D-Tagatose 1,6-bisphosphate. CTP + D-Tagatose 6-phosphate <=> CDP + D-Tagatose 1,6-bisphosphate (R03237, EC 2.7.1.11). Catalysed by 6-phosphofructokinase 1: BBD41_22365.
D-Tagatose 6-phosphate <=> D-Tagatose 1,6-bisphosphate. UTP + D-Tagatose 6-phosphate <=> UDP + D-Tagatose 1,6-bisphosphate (R03238, EC 2.7.1.11). Catalysed by 6-phosphofructokinase 1: BBD41_22365.
D-Tagatose 6-phosphate <=> D-Tagatose 1,6-bisphosphate. ITP + D-Tagatose 6-phosphate <=> IDP + D-Tagatose 1,6-bisphosphate (R03239, EC 2.7.1.11). Catalysed by 6-phosphofructokinase 1: BBD41_22365.
myo-Inositol 4-phosphate <=> myo-Inositol. myo-Inositol 4-phosphate + H2O <=> myo-Inositol + Orthophosphate (R01186, EC 3.1.3.25). Catalysed by myo-inositol-1(or 4)-monophosphatase: BBD41_10510.
4-Aminobutyraldehyde <=> 4-Aminobutanoate. 4-Aminobutyraldehyde + NADP+ + H2O <=> 4-Aminobutanoate + NADPH + H+ (R01986, EC 1.2.1.3). Catalysed by aldehyde dehydrogenase (NAD+): BBD41_18980.
4-Aminobutyraldehyde <=> 4-Aminobutanoate. 4-Aminobutyraldehyde + NAD+ + H2O <=> 4-Aminobutanoate + NADH + H+ (R02549, EC 1.2.1.3). Catalysed by aldehyde dehydrogenase (NAD+): BBD41_18980.
Putrescine <=> N-Acetylputrescine. Acetyl-CoA + Putrescine <=> CoA + N-Acetylputrescine (R01154, EC 2.3.1.57). Catalysed by diamine N-acetyltransferase: BBD41_02325, BBD41_22950, BBD41_23560, BBD41_28225.
L-Noradrenaline <=> 3,4-Dihydroxymandelaldehyde. L-Noradrenaline + H2O + Oxygen <=> 3,4-Dihydroxymandelaldehyde + Ammonia + Hydrogen peroxide (R02532, EC 1.4.3.4). Catalysed by monoamine oxidase: BBD41_28780.
3,4-Dihydroxymandelaldehyde <=> L-Adrenaline. L-Adrenaline + H2O + Oxygen <=> 3,4-Dihydroxymandelaldehyde + Methylamine + Hydrogen peroxide (R02919, EC 1.4.3.4). Catalysed by monoamine oxidase: BBD41_28780.
L-Metanephrine <=> 3-Methoxy-4-hydroxyphenylglycolaldehyde. L-Metanephrine + H2O + Oxygen <=> 3-Methoxy-4-hydroxyphenylglycolaldehyde + Hydrogen peroxide + Methylamine (R04894, EC 1.4.3.4). Catalysed by monoamine oxidase: BBD41_28780.
3,4-Dihydroxymandelaldehyde <=> 3,4-Dihydroxyphenylethyleneglycol. 3,4-Dihydroxyphenylethyleneglycol + NAD+ <=> 3,4-Dihydroxymandelaldehyde + NADH + H+ (R04880, EC 1.1.1.1). Catalysed by S-(hydroxymethyl)glutathione dehydrogenase / alcohol dehydrogenase: BBD41_02485, BBD41_07550, BBD41_21885; acetaldehyde dehydrogenase / alcohol dehydrogenase: BBD41_04765.
L-Normetanephrine <=> 3-Methoxy-4-hydroxyphenylglycolaldehyde. L-Normetanephrine + H2O + Oxygen <=> 3-Methoxy-4-hydroxyphenylglycolaldehyde + Ammonia + Hydrogen peroxide (R04893, EC 1.4.3.4). Catalysed by monoamine oxidase: BBD41_28780.
Creatinine <=> Creatine. Creatinine + H2O <=> Creatine (R01884, EC 3.5.2.10). Catalysed by creatinine amidohydrolase: BBD41_00880.
Creatinine <=> N-Methylhydantoin. Creatinine + H2O <=> N-Methylhydantoin + Ammonia (R02922, EC 3.5.4.21). Catalysed by cytosine/creatinine deaminase: BBD41_28440.
L-Glutamate 5-semialdehyde <=> L-Glutamate. L-Glutamate 5-semialdehyde + NAD+ + H2O <=> L-Glutamate + NADH + H+ (R00245, EC 1.2.1.88). Catalysed by 1-pyrroline-5-carboxylate dehydrogenase: BBD41_21555.
3'-Phosphoadenylyl sulfate <=> Adenylyl sulfate. 3'-Phosphoadenylyl sulfate + H2O <=> Adenylyl sulfate + Orthophosphate (R00508, EC 3.1.3.7). Catalysed by bifunctional oligoribonuclease and PAP phosphatase NrnA: BBD41_24815.
D-Galactose <=> D-Tagatose (R13545, EC 5.3.1.4). Catalysed by L-arabinose isomerase: BBD41_06680.
Arabinan <=> L-Arabinose. Arabinan + H2O <=> Arabinan + L-Arabinose (R01762, EC 3.2.1.55). Catalysed by alpha-L-arabinofuranosidase: BBD41_06650, BBD41_25675; arabinoxylan arabinofuranohydrolase: BBD41_26905.
Lactose <=> alpha-D-Glucose + D-Galactose. Lactose + H2O <=> alpha-D-Glucose + D-Galactose (R01678, EC 3.2.1.23). Catalysed by beta-galactosidase: BBD41_27145.
Raffinose <=> Sucrose. Raffinose + H2O <=> D-Galactose + Sucrose (R01103, EC 3.2.1.22). Catalysed by alpha-galactosidase: BBD41_07995; alpha-galactosidase: BBD41_18080, BBD41_21145, BBD41_28300.
Raffinose <=> Melibiose. Raffinose + H2O <=> Melibiose + D-Fructose (R02410, EC 3.2.1.26). Catalysed by beta-fructofuranosidase: BBD41_11910.
Melibiose <=> D-Glucose. Melibiose + H2O <=> D-Galactose + D-Glucose (R01101, EC 3.2.1.22). Catalysed by alpha-galactosidase: BBD41_07995; alpha-galactosidase: BBD41_18080, BBD41_21145, BBD41_28300.
Stachyose <=> D-Gal alpha 1->6D-Gal alpha 1->6D-Glucose. Stachyose + H2O <=> D-Gal alpha 1->6D-Gal alpha 1->6D-Glucose + D-Fructose (R03635, EC 3.2.1.26). Catalysed by beta-fructofuranosidase: BBD41_11910.
D-Gal alpha 1->6D-Gal alpha 1->6D-Glucose <=> D-Galactose. D-Gal alpha 1->6D-Gal alpha 1->6D-Glucose + H2O <=> D-Galactose + Melibiose (R05549, EC 3.2.1.22). Catalysed by alpha-galactosidase: BBD41_07995; alpha-galactosidase: BBD41_18080, BBD41_21145, BBD41_28300.
Raffinose <=> Stachyose. Stachyose + H2O <=> Raffinose + D-Galactose (R03634, EC 3.2.1.22). Catalysed by alpha-galactosidase: BBD41_07995; alpha-galactosidase: BBD41_18080, BBD41_21145, BBD41_28300.
sn-Glycerol 3-phosphate <=> Glycerone phosphate. sn-Glycerol 3-phosphate + NAD+ <=> Glycerone phosphate + NADH + H+ (R00842, EC 1.1.1.94). Catalysed by glycerol-3-phosphate dehydrogenase (NAD(P)+): BBD41_04165.
sn-Glycerol 3-phosphate <=> Glycerone phosphate. sn-Glycerol 3-phosphate + NADP+ <=> Glycerone phosphate + NADPH + H+ (R00844, EC 1.1.1.94). Catalysed by glycerol-3-phosphate dehydrogenase (NAD(P)+): BBD41_04165.
sn-Glycerol 3-phosphate <=> Glycerol. ATP + Glycerol <=> ADP + sn-Glycerol 3-phosphate (R00847, EC 2.7.1.30). Catalysed by glycerol kinase: BBD41_24060.
sn-Glycerol 3-phosphate <=> Glycerone phosphate. sn-Glycerol 3-phosphate + FAD <=> Glycerone phosphate + FADH2 (R00848, EC 1.1.5.3). Catalysed by glycerol-3-phosphate dehydrogenase: BBD41_22110, BBD41_24065.
sn-Glycerol 3-phosphate <=> 1-Acyl-sn-glycerol 3-phosphate. Acyl phosphate + sn-Glycerol 3-phosphate <=> 1-Acyl-sn-glycerol 3-phosphate + Orthophosphate (R12241, EC 2.3.1.275). Catalysed by acyl phosphate:glycerol-3-phosphate acyltransferase: BBD41_04170.
1,2-Diacyl-sn-glycerol <=> Phosphatidate. ATP + 1,2-Diacyl-sn-glycerol <=> ADP + Phosphatidate (R02240, EC 2.7.1.107). Catalysed by diacylglycerol kinase (ATP): BBD41_10000.
1,2-Diacyl-sn-glycerol <=> 3-D-Glucosyl-1,2-diacylglycerol. UDP-glucose + 1,2-Diacyl-sn-glycerol <=> UDP + 3-D-Glucosyl-1,2-diacylglycerol (R02689, EC 2.4.1.315). Catalysed by processive 1,2-diacylglycerol beta-glucosyltransferase: BBD41_19320, BBD41_20170, BBD41_27040.
3-D-Glucosyl-1,2-diacylglycerol <=> Diglucosyldiacylglycerol. 3-D-Glucosyl-1,2-diacylglycerol + UDP-glucose <=> Diglucosyldiacylglycerol + UDP (R04377, EC 2.4.1.315). Catalysed by processive 1,2-diacylglycerol beta-glucosyltransferase: BBD41_19320, BBD41_20170, BBD41_27040.
Diglucosyldiacylglycerol <=> Glycerophosphoglycoglycerolipid. Phosphatidylglycerol + Diglucosyldiacylglycerol <=> 1,2-Diacyl-sn-glycerol + Glycerophosphoglycoglycerolipid (R05081, EC 2.7.8.20). Catalysed by lipoteichoic acid synthase: BBD41_22275.
alpha-Kojibiosyldiacylglycerol <=> Glycerophosphoglycoglycerolipid. Phosphatidylglycerol + alpha-Kojibiosyldiacylglycerol <=> 1,2-Diacyl-sn-glycerol + Glycerophosphoglycoglycerolipid (R10849, EC 2.7.8.20). Catalysed by lipoteichoic acid synthase: BBD41_22275.
N-Acetyl-D-glucosamine 6-phosphate <=> D-Glucosamine 6-phosphate. N-Acetyl-D-glucosamine 6-phosphate + H2O <=> D-Glucosamine 6-phosphate + Acetate (R02059, EC 3.5.1.25). Catalysed by N-acetylglucosamine-6-phosphate deacetylase: BBD41_01560, BBD41_07590, BBD41_08715.

This pathway is Metabolic pathways - Paenibacillus ihbetae.
KEGG pathway pib01100
